Transport, Inner Membrane in Helicobacter typhlonius
Subsystem of KBase model GCF_001460635.1, a genome-scale metabolic model of Helicobacter typhlonius. It holds 8 reactions and 6 genes.
The model file names no subsystems; reactions are grouped by the subsystem or pathway that their identifiers have in BiGG, VMH, KEGG or MetaCyc, so a group may be only a fragment of its pathway.

1. Na+/glutamate symport (rxn05298_c0)
   L-Glutamate [extracellular space] + Na+ [extracellular space] <=> L-Glutamate [cytosol] + Na+ [cytosol]
   Genes: gltS

2. Succintate transport via proton symport (3 H) (rxn10157_c0)
   Succinate [extracellular space] + 3 H+ [extracellular space] <=> Succinate [cytosol] + 3 H+ [cytosol]
   Genes: BN2458_RS02815

3. arginine/ornithine antiporter (rxn10131_c0)
   L-Arginine [extracellular space] + Ornithine [cytosol] <=> L-Arginine [cytosol] + Ornithine [extracellular space]
   Genes: BN2458_RS00375

4. nonpolar-amino-acid-transporting ATPase (rxn05219_c0), EC 3.6.3.22
   H2O [cytosol] + ATP [cytosol] + L-Methionine [extracellular space] => ADP [cytosol] + Phosphate [cytosol] + L-Methionine [cytosol] + H+ [cytosol]
   Genes: BN2458_RS08685 and BN2458_RS08675 and BN2458_RS08680

5. D-methionine transport via ABC system (rxn05183_c0), EC 7.4.2.j
   H2O [cytosol] + ATP [cytosol] + D-Methionine [extracellular space] => ADP [cytosol] + Phosphate [cytosol] + H+ [cytosol] + D-Methionine [cytosol]
   Genes: BN2458_RS08685 and BN2458_RS08675 and BN2458_RS08680

6. L-asparate transport via proton symport (3 H) (rxn10155_c0)
   L-Aspartate [extracellular space] + 3 H+ [extracellular space] <=> L-Aspartate [cytosol] + 3 H+ [cytosol]
   Genes: BN2458_RS02815

7. D-glucose transport via PEP:Pyr PTS (rxn05226_c0)
   D-Glucose [extracellular space] + Phosphoenolpyruvate [cytosol] => Pyruvate [cytosol] + D-glucose-6-phosphate [cytosol]

8. manganese transport in via proton symport (rxn05618_c0), EC 2.A.55.-.-
   Mn2+ [extracellular space] + H+ [extracellular space] => Mn2+ [cytosol] + H+ [cytosol]